One subsystem of target_model_Cluster16_nrps (kaist-sbml/gem), a genome-scale metabolic model of an organism or community that the file does not name: 85 reactions and 135 genes.

1. 5-dehydro-D-gluconate reductase, EC 1.1.1, 1.1.1.69
   5-Dehydro-D-gluconate + H+ + NADPH <-> D-Gluconate + NADP+  (cytoplasm)
   Genes: XNR_RS04960 or XNR_RS04475 or XNR_RS27235 or XNR_RS24800 or XNR_RS04485

2. gluconokinase, EC 2.7.1.12
   ATP + D-Gluconate -> H+ + ADP + 6-Phospho-D-gluconate  (cytoplasm)
   Genes: XNR_RS25505

3. 6-phospho-beta-glucosidase, EC 3.2.1.86
   H2O + Salicin 6-phosphate -> 2-(Hydroxymethyl)phenol + D-Glucose 6-phosphate  (cytoplasm)
   Genes: XNR_RS21780 or XNR_RS21225

4. phosphoglucomutase, EC 5.4.2.2, 5.4.2.5, 5.4.2.8
   D-Glucose 1-phosphate <-> D-Glucose 6-phosphate  (cytoplasm)
   Genes: XNR_RS27690

5. alpha,alpha-trehalose-phosphate synthase (UDP-forming), EC 2.4.1.15
   UDPglucose + D-Glucose 6-phosphate -> H+ + alpha,alpha'-Trehalose 6-phosphate + UDP  (cytoplasm)
   Genes: XNR_RS11905

6. trehalose-phosphatase, EC 3.1.3.12
   alpha,alpha'-Trehalose 6-phosphate + H2O -> Phosphate + Trehalose  (cytoplasm)
   Genes: XNR_RS11910

7. maltose trehalose isomerase, EC 5.4.99.16
   Trehalose <-> Maltose  (cytoplasm)
   Genes: XNR_RS05105 or XNR_RS23015 or XNR_RS06910

8. Amylomaltase (maltotriose), EC 2.4.1.25
   Maltose + Maltotriose -> D-Glucose + Maltotetraose  (cytoplasm)
   Genes: XNR_RS21260

9. D-glucose O-acetyltransferase, EC 2.3.1.79
   D-Glucose + Acetyl-CoA <-> 6-Acetyl-D-glucose + CoA  (cytoplasm)
   Genes: XNR_RS28660

10. xylose isomerase, EC 5.3.1.5
   D-Glucose <-> D-Fructose  (cytoplasm)
   Genes: XNR_RS00950

11. hexokinase (D-fructose:ATP), EC 2.7.1.1, 2.7.1.4
   ATP + D-Fructose -> D-Fructose 6-phosphate + H+ + ADP  (cytoplasm)
   Genes: XNR_RS03080

12. mannose-6-phosphate isomerase, EC 5.3.1.8
   D-Mannose 6-phosphate <-> D-Fructose 6-phosphate  (cytoplasm)
   Genes: XNR_RS09465

13. Amylomaltase (maltotetraose), EC 2.4.1.25
   Maltotetraose + Maltose -> D-Glucose + Maltopentaose  (cytoplasm)
   Genes: XNR_RS21260

14. Amylomaltase (maltopentaose), EC 2.4.1.25
   Maltopentaose + Maltose -> Maltohexaose + D-Glucose  (cytoplasm)
   Genes: XNR_RS21260

15. Amylomaltase (maltohexaose), EC 2.4.1.25
   Maltohexaose + Maltose -> D-Glucose + Maltoheptaose  (cytoplasm)
   Genes: XNR_RS21260

16. Maltodextrin glucosidase (maltoheptaose), EC 3.2.1.20
   H2O + Maltoheptaose -> D-Glucose + Maltohexaose  (cytoplasm)
   Genes: XNR_RS27010 or XNR_RS05105 or XNR_RS23015 or XNR_RS06910

17. Maltodextrin glucosidase (maltohexaose), EC 3.2.1.20
   Maltohexaose + H2O -> D-Glucose + Maltopentaose  (cytoplasm)
   Genes: XNR_RS27010 or XNR_RS05105 or XNR_RS23015 or XNR_RS06910

18. Maltodextrin glucosidase (maltopentaose), EC 3.2.1.20, 3.2.1.74
   Maltopentaose + H2O -> D-Glucose + Maltotetraose  (cytoplasm)
   Genes: XNR_RS27010 or XNR_RS05105 or XNR_RS23015 or XNR_RS06910

19. Maltodextrin glucosidase (maltotetraose)
   H2O + Maltotetraose -> Maltotriose + D-Glucose  (cytoplasm)
   Genes: XNR_RS27010 or XNR_RS05105 or XNR_RS23015 or XNR_RS06910

20. Maltodextrin glucosidase (maltotriose), EC 3.2.1.20
   H2O + Maltotriose -> Maltose + D-Glucose  (cytoplasm)
   Genes: XNR_RS27010 or XNR_RS05105 or XNR_RS23015 or XNR_RS06910

21. alpha-glucosidase, EC 3.2.1.20
   H2O + Maltose -> 2 D-Glucose  (cytoplasm)
   Genes: XNR_RS27010 or XNR_RS05105 or XNR_RS23015 or XNR_RS06910

22. maltose O-acetyltransferase, EC 2.3.1.79
   Maltose + Acetyl-CoA <-> CoA + Acetyl-maltose  (cytoplasm)
   Genes: XNR_RS28660

23. Maltodextrin phosphorylase (maltopentaose), EC 2.4.1.1
   Maltopentaose + Phosphate <-> D-Glucose 1-phosphate + Maltotetraose  (cytoplasm)
   Genes: XNR_RS06895

24. Maltodextrin phosphorylase (maltohexaose), EC 2.4.1.1
   Maltohexaose + Phosphate <-> Maltopentaose + D-Glucose 1-phosphate  (cytoplasm)
   Genes: XNR_RS06895

25. Maltodextrin phosphorylase (maltoheptaose), EC 2.4.1.1
   Phosphate + Maltoheptaose <-> D-Glucose 1-phosphate + Maltohexaose  (cytoplasm)
   Genes: XNR_RS06895

26. UDPglucose--hexose-1-phosphate uridylyltransferase, EC 2.7.7.12
   UDPglucose + alpha-D-Galactose 1-phosphate <-> UDPgalactose + D-Glucose 1-phosphate  (cytoplasm)
   Genes: XNR_RS10310

27. UDPglucose 4-epimerase, EC 5.1.3.2
   UDPglucose <-> UDPgalactose  (cytoplasm)
   Genes: XNR_RS09310 or XNR_RS10305 or XNR_RS12140 or XNR_RS17465

28. alpha-amylase
   1,4-alpha-D-glucan -> Maltohexaose  (extracellular)
   Genes: XNR_RS23030

29. Maltodextrin glucosidase (maltohexaose)
   Maltohexaose + H2O -> D-Glucose + Maltopentaose  (extracellular)
   Genes: SCO7019 or XNR_RS23025

30. Maltodextrin glucosidase (maltopentaose)
   H2O + Maltopentaose -> Maltotetraose + D-Glucose  (extracellular)
   Genes: SCO7019 or XNR_RS23025

31. Maltodextrin glucosidase (maltotetraose)
   H2O + Maltotetraose -> D-Glucose + Maltotriose  (extracellular)
   Genes: SCO7019 or XNR_RS23025

32. Maltodextrin glucosidase (maltotriose), EC 3.2.1.20
   Maltotriose + H2O -> D-Glucose + Maltose  (extracellular)
   Genes: SCO7019 or XNR_RS23025

33. N-acetylmuramate 6-phosphate hydrolase, EC 4.2.1.126
   H2O + N-acetylmuramate 6-phosphate -> N-Acetyl-D-glucosamine 6-phosphate + D-Lactate  (cytoplasm)
   Genes: XNR_RS11835

34. N-acetylglucosamine-6-phosphate deacetylase, EC 3.5.1.25
   N-Acetyl-D-glucosamine 6-phosphate + H2O -> D-Glucosamine 6-phosphate + Acetate  (cytoplasm)
   Genes: XNR_RS11950

35. glucosamine-6-phosphate deaminase, EC 3.5.99.6
   D-Glucosamine 6-phosphate + H2O -> D-Fructose 6-phosphate + Ammonium  (cytoplasm)
   Genes: XNR_RS07790

36. alcohol dehydrogenase (glycerol), EC 1.1.1.21, 1.1.1.72
   H+ + D-Glyceraldehyde + NADH <-> Glycerol + NAD+  (cytoplasm)
   Genes: XNR_RS19970 or XNR_RS28285 or XNR_RS20955 or XNR_RS15390 or XNR_RS27770 or XNR_RS27780 or XNR_RS07630

37. alcohol dehydrogenase (glycerol, NADP), EC 1.1.1.2, 1.1.1.21, 1.1.1.372
   H+ + NADPH + D-Glyceraldehyde <-> NADP+ + Glycerol  (cytoplasm)
   Genes: XNR_RS19970 or XNR_RS27770

38. Glycerol dehydrogenase, EC 1.1.1.6
   NAD+ + Glycerol -> H+ + Dihydroxyacetone + NADH  (cytoplasm)
   Genes: XNR_RS01355

39. dihydroxyacetone kinase, EC 2.7.1.29
   Dihydroxyacetone + ATP -> H+ + Dihydroxyacetone phosphate + ADP  (cytoplasm)
   Genes: XNR_RS23165

40. glycerol-3-phosphate dehydrogenase (NADP), EC 1.1.1.94
   NADP+ + Glycerol 3-phosphate <-> NADPH + H+ + Dihydroxyacetone phosphate  (cytoplasm)
   Genes: XNR_RS06195

41. Tagatose-bisphosphate aldolase, EC 4.1.2.40
   D-Tagatose 1,6-biphosphate <-> Glyceraldehyde 3-phosphate + Dihydroxyacetone phosphate  (cytoplasm)
   Genes: SCO5848 and XNR_RS11970

42. glycerol kinase, EC 2.7.1.30
   ATP + Glycerol -> ADP + H+ + Glycerol 3-phosphate  (cytoplasm)
   Genes: XNR_RS28530 or XNR_RS25615 or XNR_RS28530 or XNR_RS25615

43. aldehyde dehydrogenase (formaldehyde, NAD), EC 1.2.1.46
   Formaldehyde + H2O + NAD+ -> NADH + 2 H+ + Formate  (cytoplasm)
   Genes: XNR_RS27295 or XNR_RS12005 or XNR_RS04530 or XNR_RS04500

44. formate dehydrogenase, EC 1.2.1.2
   Formate + NAD+ -> NADH + CO2  (cytoplasm)
   Genes: XNR_RS00575 or XNR_RS24160

45. Formyl-CoA Transferase, EC 2.8.3.16
   Oxalate + Formyl-CoA <-> Formate + Oxalyl-CoA  (cytoplasm)
   Genes: XNR_RS22650 or XNR_RS01480 or XNR_RS24000

46. Oxalyl-CoA decarboxylase, EC 4.1.1.8
   H+ + Oxalyl-CoA -> CO2 + Formyl-CoA  (cytoplasm)
   Genes: XNR_RS03160 or XNR_RS06545 or XNR_RS03295

47. aldehyde dehydrogenase (phenylacetaldehyde, NAD)
   H2O + NAD+ + Phenylacetaldehyde -> NADH + Phenylacetic acid + 2 H+  (cytoplasm)
   Genes: XNR_RS19230 or XNR_RS05885 or XNR_RS07370 or XNR_RS05850 or XNR_RS01790 or XNR_RS16955 or XNR_RS25875 or XNR_RS19845 or XNR_RS23090 or XNR_RS00745 or XNR_RS18910 or XNR_RS20990 or XNR_RS01500 or XNR_RS05790

48. phenylacetate-CoA ligase, EC 6.2.1.30
   CoA + Phenylacetic acid + ATP -> AMP + Phenylacetyl-CoA + Diphosphate  (cytoplasm)
   Genes: XNR_RS10700

49. ring 1,2-phenylacetyl-CoA epoxidase (NADPH)
   NADPH + H+ + O2 + Phenylacetyl-CoA -> H2O + NADP+ + Ring 1,2-epoxyphenylacetyl-CoA  (cytoplasm)
   Genes: XNR_RS29180 and XNR_RS10730 and XNR_RS10735 and XNR_RS10740 and XNR_RS29170 and XNR_RS29165 and XNR_RS10745 and XNR_RS29160 and XNR_RS10750

50. ring 1,2-epoxyphenylacetyl-CoA isomerase (oxepin-CoA forming)
   Ring 1,2-epoxyphenylacetyl-CoA <-> 2-oxepin-2(3H)-ylideneacetyl-CoA  (cytoplasm)
   Genes: XNR_RS08230 or XNR_RS06840

51. phenylacetyl-CoA thioesterase
   H2O + Phenylacetyl-CoA -> H+ + Phenylacetic acid + CoA  (cytoplasm)
   Genes: XNR_RS10705

52. allantoate amidohydrolase, EC 3.5.3.9
   2 H+ + 2 H2O + Allantoate -> CO2 + 2 Ammonium + (-)-Ureidoglycolate  (cytoplasm)
   Genes: XNR_RS09770

53. b-glucosidase (cellobiose)
   Cellobiose + H2O -> 2 D-Glucose  (cytoplasm)
   Genes: XNR_RS22325 or XNR_RS00770 or XNR_RS27820 or XNR_RS09785 or XNR_RS20640 or XNR_RS27820 or XNR_RS09785 or XNR_RS20640 or XNR_RS22325 or XNR_RS22325 or XNR_RS00770

54. diacetylchitobiose hydrolase
   H2O + N,N'-diacetylchitobiose -> 2 N-Acetyl-D-glucosamine  (cytoplasm)
   Genes: XNR_RS07795 or XNR_RS20930 or XNR_RS09105

55. 2-dehydro-3-deoxygluconokinase, EC 2.7.1.178, 2.7.1.45
   ATP + 2-Dehydro-3-deoxy-D-gluconate -> H+ + ADP + 2-Dehydro-3-deoxy-D-gluconate 6-phosphate  (cytoplasm)
   Genes: XNR_RS20145 or XNR_RS20145

56. Deoxyribokinase, EC 2.7.1.15
   Deoxyribose + ATP -> H+ + 2-Deoxy-D-ribose 5-phosphate + ADP  (cytoplasm)
   Genes: XNR_RS01830

57. deoxyribose-phosphate aldolase, EC 4.1.2.4
   2-Deoxy-D-ribose 5-phosphate -> Glyceraldehyde 3-phosphate + Acetaldehyde  (cytoplasm)
   Genes: XNR_RS19850

58. aldehyde dehydrogenase (acetaldehyde, NAD), EC 1.2.1.3, 1.2.1.5
   H2O + NAD+ + Acetaldehyde -> NADH + 2 H+ + Acetate  (cytoplasm)
   Genes: XNR_RS19230 or XNR_RS05885 or XNR_RS07370 or XNR_RS05850 or XNR_RS01790 or XNR_RS16955 or XNR_RS25875 or XNR_RS19845 or XNR_RS23090 or XNR_RS00745 or XNR_RS18910 or XNR_RS20990 or XNR_RS01500 or XNR_RS05790 or XNR_RS19230 or XNR_RS05885 or XNR_RS07370 or XNR_RS05850 or XNR_RS01790 or XNR_RS16955 or XNR_RS25875 or XNR_RS19845 or XNR_RS23090 or XNR_RS00745 or XNR_RS18910 or XNR_RS20990 or XNR_RS01500 or XNR_RS05790 or XNR_RS19230 or XNR_RS05885 or XNR_RS07370 or XNR_RS05850 or XNR_RS01790 or XNR_RS16955 or XNR_RS25875 or XNR_RS19845 or XNR_RS23090 or XNR_RS00745 or XNR_RS18910 or XNR_RS20990 or XNR_RS01500 or XNR_RS05790

59. phosphopentomutase 2 (deoxyribose), EC 5.4.2.7
   2-Deoxy-D-ribose 1-phosphate <-> 2-Deoxy-D-ribose 5-phosphate  (cytoplasm)
   Genes: XNR_RS27690

60. D(-)-tartrate dehydratase, EC 4.2.1.81
   D-tartrate -> H2O + Oxaloacetate  (cytoplasm)
   Genes: XNR_RS20465

61. fructose-1-phosphate kinase, EC 2.7.1.56
   ATP + D-Fructose 1-phosphate -> H+ + D-Fructose 1,6-bisphosphate + ADP  (cytoplasm)
   Genes: XNR_RS11965 or XNR_RS00135

62. galactonate dehydratase, EC 4.2.1.140, 4.2.1.6
   D-Galactonate -> 2-Dehydro-3-deoxy-D-galactonate + H2O  (cytoplasm)
   Genes: XNR_RS28350

63. galactokinase, EC 2.7.1.6
   D-Galactose + ATP <-> H+ + ADP + alpha-D-Galactose 1-phosphate  (cytoplasm)
   Genes: XNR_RS10300

64. D-Glyceraldehyde dehydrogenase, EC 1.2.1.3
   H2O + NAD+ + D-Glyceraldehyde <-> NADH + 2 H+ + (R)-Glycerate  (cytoplasm)
   Genes: XNR_RS19230 or XNR_RS05885 or XNR_RS07370 or XNR_RS05850 or XNR_RS01790 or XNR_RS16955 or XNR_RS25875 or XNR_RS19845 or XNR_RS23090 or XNR_RS00745 or XNR_RS18910 or XNR_RS20990 or XNR_RS01500 or XNR_RS05790 or XNR_RS19230 or XNR_RS05885 or XNR_RS07370 or XNR_RS05850 or XNR_RS01790 or XNR_RS16955 or XNR_RS25875 or XNR_RS19845 or XNR_RS23090 or XNR_RS00745 or XNR_RS18910 or XNR_RS20990 or XNR_RS01500 or XNR_RS05790 or XNR_RS19230 or XNR_RS05885 or XNR_RS07370 or XNR_RS05850 or XNR_RS01790 or XNR_RS16955 or XNR_RS25875 or XNR_RS19845 or XNR_RS23090 or XNR_RS00745 or XNR_RS18910 or XNR_RS20990 or XNR_RS01500 or XNR_RS05790

65. tartronate semialdehyde reductase, EC 1.1.1, 1.1.1.60
   H+ + NADH + 2-Hydroxy-3-oxopropanoate <-> (R)-Glycerate + NAD+  (cytoplasm)
   Genes: XNR_RS03150 or XNR_RS00730

66. Glycolate oxidase, EC 1.1.3.15
   O2 + Glycolate -> Glyoxylate + Hydrogen peroxide  (cytoplasm)
   Genes: XNR_RS08925 or XNR_RS28905

67. Glycolate oxidase
   Glycolate + Menaquinone 9 -> Glyoxylate + Menaquinol 9  (cytoplasm)
   Genes: XNR_RS08925 or XNR_RS28905

68. hydroxypyruvate isomerase, EC 5.3.1.22
   Hydroxypyruvate <-> 2-Hydroxy-3-oxopropanoate  (cytoplasm)
   Genes: XNR_RS03145

69. lactaldehyde dehydrogenase, EC 1.2.1.22
   H2O + NAD+ + L-Lactaldehyde -> NADH + L-Lactate + 2 H+  (cytoplasm)
   Genes: XNR_RS19230 or XNR_RS05885 or XNR_RS07370 or XNR_RS05850 or XNR_RS01790 or XNR_RS16955 or XNR_RS25875 or XNR_RS19845 or XNR_RS23090 or XNR_RS00745 or XNR_RS18910 or XNR_RS20990 or XNR_RS01500 or XNR_RS05790

70. Maltodextrin glucosidase (maltoheptaose)
   H2O + Maltoheptaose -> Maltohexaose + D-Glucose  (extracellular)
   Genes: SCO7019 or XNR_RS23025

71. 3-oxo-5,6-dehydrosuberyl-CoA thiolase, EC 2.3.1.223
   3-oxo-5,6-dehydrosuberyl-CoA + CoA -> Acetyl-CoA + 2,3-dehydroadipyl-CoA  (cytoplasm)
   Genes: (XNR_RS08230 and XNR_RS06840 and XNR_RS09855 and XNR_RS03775 and XNR_RS10715 and XNR_RS07130 and XNR_RS17755 and XNR_RS01060 and XNR_RS01470) or XNR_RS09855 or XNR_RS03775 or XNR_RS10715 or XNR_RS07130 or XNR_RS17755 or XNR_RS01060 or XNR_RS01470 or XNR_RS09855 or XNR_RS03775 or XNR_RS10715 or XNR_RS07130 or XNR_RS01060 or XNR_RS01470

72. 2,3-dehydroadipyl-CoA hydratase, EC 4.2.1.17
   H2O + 2,3-dehydroadipyl-CoA <-> (3S)-3-Hydroxyadipyl-CoA  (cytoplasm)
   Genes: XNR_RS25980 or XNR_RS07200 or XNR_RS01465 or XNR_RS03780 or XNR_RS02235

73. 3-hydroxyadipyl-CoA dehydrogenase (NAD+), EC 1.1.1.157, 1.1.1.35
   (3S)-3-Hydroxyadipyl-CoA + NAD+ <-> NADH + 3-Oxoadipyl-CoA + H+  (cytoplasm)
   Genes: XNR_RS25980 or XNR_RS07200 or XNR_RS01465 or XNR_RS01080 or XNR_RS02235 or XNR_RS10725 or XNR_RS25980 or XNR_RS07200 or XNR_RS01465 or XNR_RS01080 or XNR_RS03780 or XNR_RS02235 or XNR_RS10725

74. 3-oxoadipyl-CoA thiolase, EC 2.3.1.16, 2.3.1.174
   3-Oxoadipyl-CoA + CoA -> Acetyl-CoA + Succinyl-CoA  (cytoplasm)
   Genes: XNR_RS09855 or XNR_RS03775 or XNR_RS10715 or XNR_RS07130 or XNR_RS17755 or XNR_RS01060 or XNR_RS01470 or XNR_RS09855 or XNR_RS03775 or XNR_RS10715 or XNR_RS07130 or XNR_RS17755 or XNR_RS01060 or XNR_RS01470

75. Phosphofructokinase, EC 2.7.1.11, 2.7.1.144, 2.7.1.56
   D-Tagatose 6-phosphate + ATP -> ADP + H+ + D-Tagatose 1,6-biphosphate  (cytoplasm)
   Genes: XNR_RS27740 or XNR_RS06970 or XNR_RS27740 or XNR_RS06970

76. phosphomannomutase, EC 5.4.2.8
   D-Mannose 1-phosphate <-> D-Mannose 6-phosphate  (cytoplasm)
   Genes: XNR_RS09485 or XNR_RS27055 or XNR_RS09545

77. phosphopentomutase, EC 5.4.2, 5.4.2.2, 5.4.2.7
   alpha-D-Ribose 1-phosphate <-> alpha-D-Ribose 5-phosphate  (cytoplasm)
   Genes: XNR_RS27690

78. ribokinase, EC 2.7.1.15
   D-Ribose + ATP -> alpha-D-Ribose 5-phosphate + H+ + ADP  (cytoplasm)
   Genes: XNR_RS01830

79. sucrose hydrolyzing enzyme, EC 2.4.1.10, 2.4.1.4, 2.4.1.9
   Sucrose + H2O -> D-Glucose + D-Fructose  (cytoplasm)
   Genes: XNR_RS27010 or XNR_RS05105 or XNR_RS23015 or XNR_RS06910

80. Taurine dioxygenase, EC 1.14.11.17
   2-Oxoglutarate + Taurine + O2 -> H+ + Sulfite + Aminoacetaldehyde + CO2 + Succinate  (cytoplasm)
   Genes: XNR_RS27700

81. xylose isomerase, EC 5.3.1.5
   D-Xylose <-> D-Xylulose  (cytoplasm)
   Genes: XNR_RS00950

82. xylulokinase, EC 2.7.1.17
   D-Xylulose + ATP -> D-Xylulose 5-phosphate + H+ + ADP  (cytoplasm)
   Genes: XNR_RS22150 or XNR_RS00955

83. acetyl-CoA synthase (propionate), EC 6.2.1.17
   CoA + Propionate (n-C3:0) + ATP -> Propanoyl-CoA + AMP + Diphosphate  (cytoplasm)
   Genes: XNR_RS03175 or XNR_RS22765 or XNR_RS13480 or XNR_RS27015

84. Phosphate acetyltransferase, EC 2.3.1.222, 2.3.1.8
   Phosphate + Propanoyl-CoA -> Propanoyl phosphate + CoA  (cytoplasm)
   Genes: XNR_RS06975

85. Propionate kinase, EC 2.7.2.15
   Propanoyl phosphate + ADP <-> Propionate (n-C3:0) + ATP  (cytoplasm)
   Genes: XNR_RS06980

Genes: XNR_RS09855, XNR_RS03775, XNR_RS10715, XNR_RS07130, XNR_RS17755, XNR_RS01060, XNR_RS01470, XNR_RS04960, XNR_RS04475, XNR_RS27235, XNR_RS24800, XNR_RS04485, XNR_RS21780, XNR_RS21225, XNR_RS23030, XNR_RS11835, XNR_RS03175, XNR_RS22765, XNR_RS13480, XNR_RS27015, XNR_RS11950, XNR_RS19970, XNR_RS28285, XNR_RS20955, XNR_RS15390, XNR_RS27770, XNR_RS27780, XNR_RS07630, XNR_RS27295, XNR_RS12005, XNR_RS04530, XNR_RS04500, XNR_RS19230, XNR_RS05885, XNR_RS07370, XNR_RS05850, XNR_RS01790, XNR_RS16955, XNR_RS25875, XNR_RS19845, XNR_RS23090, XNR_RS00745, XNR_RS18910, XNR_RS20990, XNR_RS01500, XNR_RS05790, XNR_RS09770, XNR_RS21260, XNR_RS22325, XNR_RS00770, XNR_RS27820, XNR_RS09785, XNR_RS20640, XNR_RS07795, XNR_RS20930, XNR_RS09105, XNR_RS20145, XNR_RS25980, XNR_RS07200, XNR_RS01465, XNR_RS03780, XNR_RS02235, XNR_RS23165, XNR_RS01830, XNR_RS19850, XNR_RS20465, XNR_RS00575, XNR_RS24160, XNR_RS22650, XNR_RS01480, XNR_RS24000, XNR_RS11965, XNR_RS00135, XNR_RS06195, XNR_RS07790, XNR_RS28350, XNR_RS10300, XNR_RS28660, XNR_RS01355, XNR_RS08925, XNR_RS28905, XNR_RS28530, XNR_RS25615, XNR_RS25505, XNR_RS01080, XNR_RS10725, XNR_RS03080, XNR_RS03145, XNR_RS27010, XNR_RS05105, XNR_RS23015, XNR_RS06910, XNR_RS09465, SCO7019, XNR_RS23025, XNR_RS06895, XNR_RS03160, XNR_RS06545, XNR_RS03295, XNR_RS08230, XNR_RS06840, XNR_RS29180, XNR_RS10730, XNR_RS10735, XNR_RS10740, XNR_RS29170, XNR_RS29165, XNR_RS10745, XNR_RS29160, XNR_RS10750, XNR_RS10700, XNR_RS10705, XNR_RS27740, XNR_RS06970, XNR_RS27690, XNR_RS09485, XNR_RS27055, XNR_RS09545, XNR_RS06980, XNR_RS06975, XNR_RS27700, SCO5848, XNR_RS11970, XNR_RS11910, XNR_RS11905, XNR_RS03150, XNR_RS00730, XNR_RS09310, XNR_RS10305, XNR_RS12140, XNR_RS17465, XNR_RS10310, XNR_RS00950, XNR_RS22150, XNR_RS00955

Subsystem: Alternate Carbon Metabolism